Pathway: Degradation of aromatic compounds - Streptomyces explomaris
KEGG pathway sexp01220
Organism: Streptomyces explomaris (Prokaryotes > Bacteria > Actinomycetota > Streptomyces)
Genes are placed on KEGG's reference pathway by orthology. The organism may not use every step.
Only part of this genome's gene assignments is listed here.
Class: Pathway map

Microorganisms are known to be capable of degrading diverse chemical substances including man-made chemicals in the environment that are mostly aromatic compounds. This diagram illustrates combination patterns of reaction modules for biodegradation of aromatic compounds, consisting of three main types of ring dihydroxylation modules, followed by meta- or ortho-cleavage modules, together with an optional preprocessing module for converting methyl group to carboxyl group on the aromatic ring.

Reactions
- trans-Cinnamate => cis-3-(3-Carboxyethenyl)-3,5-cyclohexadiene-1,2-diol. trans-Cinnamate + Oxygen + NADH + H+ <=> cis-3-(3-Carboxyethenyl)-3,5-cyclohexadiene-1,2-diol + NAD+ (R06783, EC 1.14.12.19). Catalysed by 3-phenylpropionate/trans-cinnamate dioxygenase ferredoxin reductase component: SLV14_006779; 3-phenylpropionate/trans-cinnamate dioxygenase ferredoxin component: SLV14_006838.
- 2-Oxo-2,3-dihydrofuran-5-acetate => 3-Oxoadipate. 2-Oxo-2,3-dihydrofuran-5-acetate + H2O <=> 3-Oxoadipate (R02991, EC 3.1.1.24). Catalysed by 3-oxoadipate enol-lactonase / 4-carboxymuconolactone decarboxylase: pcaC (SLV14_001473), SLV14_001766.
- 3,4-Dihydroxybenzoate => 3-Carboxy-cis,cis-muconate. 3,4-Dihydroxybenzoate + Oxygen <=> 3-Carboxy-cis,cis-muconate (R01631, EC 1.13.11.3). Catalysed by protocatechuate 3,4-dioxygenase, alpha subunit: pcaG (SLV14_001768); protocatechuate 3,4-dioxygenase, beta subunit: pcaH (SLV14_001769).
- 3-Carboxy-cis,cis-muconate => 2-Carboxy-2,5-dihydro-5-oxofuran-2-acetate. 2-Carboxy-2,5-dihydro-5-oxofuran-2-acetate <=> 3-Carboxy-cis,cis-muconate (R03307, EC 5.5.1.2). Catalysed by 3-carboxy-cis,cis-muconate cycloisomerase: pcaB (SLV14_001767).
- 2-Carboxy-2,5-dihydro-5-oxofuran-2-acetate => 2-Oxo-2,3-dihydrofuran-5-acetate. 2-Carboxy-2,5-dihydro-5-oxofuran-2-acetate <=> 2-Oxo-2,3-dihydrofuran-5-acetate + CO2 (R03470, EC 4.1.1.44). Catalysed by 3-oxoadipate enol-lactonase / 4-carboxymuconolactone decarboxylase: pcaC, SLV14_001766.
- Phenylpropanoate => cis-3-(Carboxy-ethyl)-3,5-cyclo-hexadiene-1,2-diol. Phenylpropanoate + Oxygen + NADH + H+ <=> cis-3-(Carboxy-ethyl)-3,5-cyclo-hexadiene-1,2-diol + NAD+ (R06782, EC 1.14.12.19). Catalysed by 3-phenylpropionate/trans-cinnamate dioxygenase ferredoxin reductase component: SLV14_006779; 3-phenylpropionate/trans-cinnamate dioxygenase ferredoxin component: SLV14_006838.
